Path2Models BMID000000142532: Sulfur metabolism
Organism: Desulfobacula toluolica (strain DSM 7467 / Tol2)
6 reactions and 7 genes.
The model assigns no subsystems; reactions are grouped by the KEGG pathway of their KEGG reaction, so a group may be only a fragment of its pathway. Arrows are two-way because the pipeline did not curate directions.

- acetate + L-cysteine zwitterion ⇌ O-acetyl-L-serine zwitterion + hydrogen sulfide in the intracellular. O3-acetyl-L-serine:hydrogen-sulfide 2-amino-2-carboxyethyltransferase (EC 2.5.1.47, 2.5.1.49, 2.5.1.65, 4.2.99.8), encoded by TOL2_C02640.
- CoA + O-acetyl-L-serine zwitterion ⇌ acetyl-CoA(4-) + L-serine in the intracellular. acetyl-CoA:L-serine O-acetyltransferase (EC 2.3.1.30), encoded by TOL2_C02650 or TOL2_C36680.
- H(+) + AMP + HSO(3)(-) + FAD ⇌ adenosine 5'-phosphosulfate + FADH2 in the intracellular. AMP,sulfite:acceptor oxidoreductase (adenosine-5'-phosphosulfate-forming) (EC 1.8.99.2), encoded by TOL2_C04460 or TOL2_C04470.
- H(+) + ATP + sulfate ⇌ diphosphate(3-) + adenosine 5'-phosphosulfate in the intracellular. ATP:sulfate adenylyltransferase (EC 2.7.7.4), encoded by TOL2_C08510 or TOL2_C33600.
- H(+) + sulfate + ADP ⇌ adenosine 5'-phosphosulfate + phosphate in the intracellular. ADP:sulfate adenylyltransferase (EC 2.7.7.5), encoded by TOL2_C08510 or TOL2_C33600.
- H2O + adenosine 5'-phosphosulfate ⇌ 2 H(+) + AMP + sulfate in the intracellular. Adenylylsulfate sulfohydrolase (EC 3.6.2.1), encoded by TOL2_C08510 or TOL2_C33600.

Genes: TOL2_C08510, TOL2_C33600, TOL2_C02640, TOL2_C02650, TOL2_C36680, TOL2_C04460, TOL2_C04470